bsubtilis (hollowjellyfish0405/GEM-Analysis-gapseq-AlphaGEM-Zebrafish): L-tryptophan degradation VI (via tryptamine)
Organism: an organism or community that the file does not name
18 reactions and 1 gene.

reaction | equation | compartment | EC | gene rule | PMID
Tryptamine:oxygen oxidoreductase(deaminating)(flavin-containing) | H2O + O2 + Tryptamine => H2O2 + NH3 + Indoleacetaldehyde | cytosol | 1.4.3.21, 1.4.3.4, 1.4.3.9 | sp_O34363_O34363 | -
Tyramine:oxygen oxidoreductase(deaminating)(flavin-containing) | H2O + O2 + Tyramine => H2O2 + NH3 + 4-Hydroxyphenylacetaldehyde | cytosol | 1.4.3.21, 1.4.3.4, 1.4.3.9 | sp_O34363_O34363 | -
Aminoacetone:oxygen oxidoreductase(deaminating)(flavin-containing) | H2O + O2 + Aminoacetone => H2O2 + NH3 + 2-Oxopropanal | cytosol | 1.4.3.21, 1.4.3.4, 1.4.3.9 | sp_O34363_O34363 | -
4-[(1R)-2-Amino-1-hydroxyethyl]-1,2-benzenediol:oxygen oxidoreductase(deaminating)(flavin-containing) | H2O + O2 + Arterenol => H2O2 + NH3 + 3,4-Dihydroxymandelaldehyde | cytosol | 1.4.3.21, 1.4.3.4, 1.4.3.9 | sp_O34363_O34363 | -
Phenethylamine:oxygen oxidoreductase (deaminating) | H2O + O2 + Phenethylamine => H2O2 + NH3 + alpha-Tolualdehyde | cytosol | 1.4.3.21, 1.4.3.4, 1.4.3.9 | sp_O34363_O34363 | -
5-Hydroxytryptamine:oxygen oxidoreductase(deaminating)(flavin-containing) | H2O + O2 + Serotonin => H2O2 + NH3 + 5-Hydroxyindoleacetaldehyde | cytosol | 1.4.3.21, 1.4.3.4, 1.4.3.9 | sp_O34363_O34363 | -
4-[(1R)-1-Hydroxy-2-(methylamino)ethyl]-1,2-benzenediol:oxygen oxidoreductase(deaminating)(flavin-containing) | H2O + O2 + L-Adrenaline => H2O2 + Methanamine + 3,4-Dihydroxymandelaldehyde | cytosol | 1.4.3.21, 1.4.3.4, 1.4.3.9 | sp_O34363_O34363 | -
N-Acetylputrescine:oxygen oxidoreductase(deaminating)(flavin-containing) | H2O + O2 + N-Acetylputrescine => H2O2 + NH3 + N4-Acetylaminobutanal | cytosol | 1.4.3.21, 1.4.3.4, 1.4.3.9 | sp_O34363_O34363 | -
4-(2-Aminoethyl)-1,2-benzenediol:oxygen oxidoreductase(deaminating)(flavin-containing) | H2O + O2 + Dopamine => H2O2 + NH3 + Protocatechuatealdehyde | cytosol | 1.4.3.21, 1.4.3.4, 1.4.3.9 | sp_O34363_O34363 | -
N-Methylhistamine:oxygen oxidoreductase (deaminating) (copper-containing) | H2O + O2 + 3-Methylhistamine => H2O2 + NH3 + Methylimidazoleacetaldehyde | cytosol | 1.4.3.21, 1.4.3.4, 1.4.3.9 | sp_O34363_O34363 | -
3-Methoxytyramine:oxygen oxidoreductase (deaminating) (copper-containing) | H2O + O2 + 3-Methoxytyramine => H2O2 + NH3 + 3-Methoxy-4-hydroxyphenylacetaldehyde | cytosol | 1.4.3.21, 1.4.3.4, 1.4.3.9 | sp_O34363_O34363 | -
L-Normetanephrine:oxygen oxidoreductase (deaminating) (copper-containing) | H2O + O2 + L-Normetanephrine => H2O2 + NH3 + 3-Methoxy-4-hydroxyphenylglycolaldehyde | cytosol | 1.4.3.21, 1.4.3.4, 1.4.3.9 | sp_O34363_O34363 | -
L-Metanephrine:oxygen oxidoreductase (deaminating) (flavin-containing) | H2O + O2 + L-Metanephrine => H2O2 + Methanamine + 3-Methoxy-4-hydroxyphenylglycolaldehyde | cytosol | 1.4.3.21, 1.4.3.4, 1.4.3.9 | sp_O34363_O34363 | -
3-Hydroxykynurenamine:oxygen oxidoreductase(deaminating)(flavin-containing) | O2 + 3-Hydroxykynurenamine => H2O2 + NH3 + Quinoline-4,8-diol | cytosol | 1.4.3.21, 1.4.3.4, 1.4.3.9 | sp_O34363_O34363 | -
5-Hydroxykynurenamine:oxygen oxidoreductase(deaminating)(flavin-containing) | O2 + 5-Hydroxykynurenamine => H2O2 + NH3 + Quinoline-4,6-diol | cytosol | 1.4.3.21, 1.4.3.4, 1.4.3.9 | sp_O34363_O34363 | -
didemethylcitalopram:oxygen oxidoreductase(deaminating)(flavin-containing) | H2O + O2 + Didemethylcitalopram => H2O2 + NH3 + Citalopram aldehyde | cytosol | 1.4.3.21, 1.4.3.4, 1.4.3.9 | sp_O34363_O34363 | -
Citalopram:oxygen oxidoreductase(deaminating)(flavin-containing) | H2O + O2 + Citalopram => H2O2 + Citalopram aldehyde + (CH3)2NH | cytosol | 1.4.3.21, 1.4.3.4, 1.4.3.9 | sp_O34363_O34363 | -
Demethylcitalopram:oxygen oxidoreductase(deaminating)(flavin-containing) | H2O + O2 + Demethylcitalopram => H2O2 + Methanamine + Citalopram aldehyde | cytosol | 1.4.3.21, 1.4.3.4, 1.4.3.9 | sp_O34363_O34363 | -